One subsystem of Pichia pastoris genome-scale metabolic model (pkocabas80/iPichia2), a genome-scale metabolic model of Komagataella pastoris: 10 reactions and 3 genes.

- ATP + dihydroxyacetone => h+ + ADP + dihydroxyacetone phosphate in the cytosol. Dihydroxyacetone kinase (EC 2.7.1.29), encoded by PAS_chr3_0841. Closed in the default model.
- ATP + dihydroxyacetone => h+ + ADP + dihydroxyacetone phosphate in the peroxisome. Dihydroxyacetone kinase (EC 2.7.1.29), no gene assigned. Closed in the default model.
- d-fructose 1,6-bisphosphate <=> glyceraldehyde 3-phosphate + dihydroxyacetone phosphate in the peroxisome. fructose-bisphosphate aldolase (EC 4.1.2.13), no gene assigned. Closed in the default model.
- sedoheptulose 1,7-bisphosphate <=> dihydroxyacetone phosphate + d-erythrose 4-phosphate in the peroxisome. Sedoheptulose 1,7-bisphosphate D-glyceraldehyde-3-phosphate-lyase (EC 4.1.2.13), no gene assigned. Closed in the default model.
- d-xylulose 5-phosphate + d-erythrose 4-phosphate <=> glyceraldehyde 3-phosphate + d-fructose 6-phosphate in the peroxisome. transketolase (EC 2.2.1.1), encoded by PAS_chr1-4_0150. Closed in the default model.
- d-xylulose 5-phosphate + alpha-d-ribose 5-phosphate <=> glyceraldehyde 3-phosphate + sedoheptulose 7-phosphate in the peroxisome. transketolase (EC 2.2.1.1), encoded by PAS_chr1-4_0150. Closed in the default model.
- H2O + d-fructose 1,6-bisphosphate => phosphate + d-fructose 6-phosphate in the peroxisome. fructose-bisphosphatase (EC 3.1.3.11), no gene assigned. Closed in the default model.
- H2O + sedoheptulose 1,7-bisphosphate => phosphate + sedoheptulose 7-phosphate in the peroxisome. Sedoheptulose bisphosphatase (EC 3.1.3.37), encoded by PAS_chr2-2_0177. Closed in the default model.
- alpha-d-ribose 5-phosphate <=> d-ribulose 5-phosphate in the peroxisome. ribose-5-phosphate isomerase (EC 5.3.1.6), no gene assigned. Closed in the default model.
- d-ribulose 5-phosphate <=> d-xylulose 5-phosphate in the peroxisome. ribulose 5-phosphate 3-epimerase (EC 5.1.3.1), no gene assigned. Closed in the default model.

Subsystem: Methanol Metabolism